Path2Models BMID000000142384: Riboflavin metabolism
Organism: Eubacterium rectale DSM 17629
9 reactions and 5 genes.
The model assigns no subsystems; reactions are grouped by the KEGG pathway of their KEGG reaction, so a group may be only a fragment of its pathway. Arrows are two-way because the pipeline did not curate directions.

reaction | equation | compartment | EC | gene rule | PMID
MNXR55426_i: ATP:FMN adenylyltransferase | H(+) + ATP + flavin mononucleotide <=> diphosphate(3-) + FAD | intracellular | 2.7.7.2 | EUR_15830 | -
MNXR2835_i: GTP 7,8-8,9-dihydrolase (diphosphate-forming) | 3 H2O + GTP <=> 2 H(+) + diphosphate(3-) + formate + 2,5-diamino-4-hydroxy-6-(5-phosphonatoribosylamino)pyrimidine(3-) | intracellular | 3.5.4.25 | EUR_06270 | -
MNXR1583_i: 2,5-Diamino-6-hydroxy-4-(5-phosphoribosylamino)-pyrimidine 2-aminohydrolase | H(+) + H2O + 2,5-diamino-4-hydroxy-6-(5-phosphonatoribosylamino)pyrimidine(3-) <=> NH4(+) + 5-amino-6-(5-phospho-D-ribosylamino)uracil | intracellular | 3.5.4.26 | EUR_06250 | -
MNXR745_i: 5-amino-6-(5-phosphoribitylamino)uracil:NADP+ 1'-oxidoreductase | H(+) + 5-amino-6-(5-phospho-D-ribosylamino)uracil + NADPH <=> 5-amino-6-(5-phospho-D-ribitylamino)uracil + NADP(+) | intracellular | 1.1.1.193 | EUR_06250 | -
MNXR55201_i: D-ribulose 5-phosphate formate-lyase (L-3,4-dihydroxybutan-2-one 4-phosphate-forming) | H(+) + 1-deoxy-L-glycero-tetrulose 4-phosphate + formate <=> D-ribulose 5-phosphate(2-) | intracellular | 4.1.99.12 | EUR_06270 | -
MNXR55877_i: ATP:riboflavin 5'-phosphotransferase | H(+) + flavin mononucleotide + ADP <=> riboflavin + ATP | intracellular | 2.7.1.26 | EUR_15830 | -
MNXR4584_i: 6,7-Dimethyl-8-(1-D-ribityl)lumazine:6,7-dimethyl-8-(1-D-ribityl)lumazine 2,3-butanediyltransferase | H(+) + riboflavin + 5-amino-6-(D-ribitylamino)uracil <=> H(+) + 2 6,7-dimethyl-8-(1-D-ribityl)lumazine | intracellular | 2.5.1.9 | EUR_06260 | -
MNXR55878_i: 5-amino-6-(D-ribitylamino)uracil butanedionetransferase | H(+) + 6,7-dimethyl-8-(1-D-ribityl)lumazine + 2 H2O + phosphate <=> H(+) + 1-deoxy-L-glycero-tetrulose 4-phosphate + 5-amino-6-(D-ribitylamino)uracil | intracellular | 2.5.1.78, 2.5.1.9 | EUR_06280 | -
MNXR57281_i: CTP:riboflavin 5'-phosphotransferase | H(+) + CDP + flavin mononucleotide <=> riboflavin + CTP(3-) | intracellular | 2.7.1.161 | EUR_15830 | -

Genes: EUR_06270, EUR_15830, EUR_06250, EUR_06280, EUR_06260